AGORA 1.03 Listeria monocytogenes serotype 7 SLCC 2482: Glycolysis/gluconeogenesis
Organism: Listeria monocytogenes serotype 7 SLCC 2482
30 reactions and 37 genes.

1. 6-phospho-beta-glucosidase (6PHBG), EC 3.2.1.86
   H2O + Salicin 6-phosphate → 2-(Hydroxymethyl)phenol + D-Glucose 6-phosphate  (cytosol)
   Genes: 863767.5.peg.968 or 863767.5.peg.264 or 863767.5.peg.2802 or 863767.5.peg.278 or 863767.5.peg.529 or 863767.5.peg.543 or 863767.5.peg.2792 or 863767.5.peg.19 or 863767.5.peg.325

2. alpha-D-Glucose 6-phosphate ketol-isomerase (G6PI), EC 5.1.3.15, 5.3.1.9
   D-Glucose 6-phosphate ⇌ beta-D-glucose 6-phosphate  (cytosol)
   Genes: 863767.5.peg.2374

3. beta-D-Glucose 6-phosphate ketol-isomerase (G6PI3), EC 5.3.1.9
   beta-D-glucose 6-phosphate ⇌ D-Fructose 6-phosphate  (cytosol)
   Genes: 863767.5.peg.2374

4. Phosphofructokinase (PFK), EC 2.7.1.11
   ATP + D-Fructose 6-phosphate → ADP + D-Fructose 1,6-bisphosphate + H+  (cytosol)
   Genes: 863767.5.peg.1633

5. Fructose-Bisphosphate Aldolase (FBA), EC 4.1.2.13
   D-Fructose 1,6-bisphosphate ⇌ Dihydroxyacetone phosphate + Glyceraldehyde 3-phosphate  (cytosol)
   Genes: 863767.5.peg.2199 or 863767.5.peg.2567

6. Triose-Phosphate Isomerase (TPI), EC 5.3.1.1
   Dihydroxyacetone phosphate ⇌ Glyceraldehyde 3-phosphate  (cytosol)
   Genes: 863767.5.peg.2467 or 863767.5.peg.349

7. Glyceraldehyde-3-Phosphate Dehydrogenase (GAPD), EC 1.2.1.12, 1.2.1.59
   Glyceraldehyde 3-phosphate + NAD+ + phosphate ⇌ 3-Phospho-D-glyceroyl phosphate + H+ + NADH  (cytosol)
   Genes: 863767.5.peg.2469

8. Phosphoglycerate Kinase (PGK), EC 2.7.2.3
   3-Phospho-D-glycerate + ATP ⇌ 3-Phospho-D-glyceroyl phosphate + ADP  (cytosol)
   Genes: 863767.5.peg.2468

9. Fructose-Bisphosphatase (FBP), EC 3.1.3.11
   D-Fructose 1,6-bisphosphate + H2O → D-Fructose 6-phosphate + phosphate  (cytosol)
   Genes: 863767.5.peg.876

10. Glucose-6-Phosphate Isomerase (PGI), EC 5.3.1.9
   D-Glucose 6-phosphate ⇌ D-Fructose 6-phosphate  (cytosol)
   Genes: 863767.5.peg.2374

11. phosphoglucomutase (PGMT2)
   beta D-Glucose 1-phosphate ⇌ beta-D-glucose 6-phosphate  (cytosol)
   Genes: 863767.5.peg.2858

12. Phosphoglucomutase (PGMT), EC 5.4.2.2, 5.4.2.5, 5.4.2.8
   D-Glucose 1-phosphate ⇌ D-Glucose 6-phosphate  (cytosol)

13. Salicin 6 phosphate glucohydrolase (6PHBG2)
   H2O + Salicin 6-phosphate → 2-(Hydroxymethyl)phenol + beta-D-glucose 6-phosphate  (cytosol)
   Genes: 863767.5.peg.968 or 863767.5.peg.264 or 863767.5.peg.2802 or 863767.5.peg.278 or 863767.5.peg.529 or 863767.5.peg.543 or 863767.5.peg.2792 or 863767.5.peg.19 or 863767.5.peg.325

14. Arbutin 6-phosphate glucohydrolase (AB6PGH), EC 3.2.1.86
   Arbutin 6-phosphate + H2O → D-Glucose 6-phosphate + Hydroquinone  (cytosol)
   Genes: 863767.5.peg.968 or 863767.5.peg.264 or 863767.5.peg.2802 or 863767.5.peg.278 or 863767.5.peg.529 or 863767.5.peg.543 or 863767.5.peg.2792 or 863767.5.peg.19 or 863767.5.peg.325

15. Arbutin 6-phosphate glucohydrolase (AB6PGH2)
   Arbutin 6-phosphate + H2O → beta-D-glucose 6-phosphate + Hydroquinone  (cytosol)
   Genes: 863767.5.peg.968 or 863767.5.peg.264 or 863767.5.peg.2802 or 863767.5.peg.278 or 863767.5.peg.529 or 863767.5.peg.543 or 863767.5.peg.2792 or 863767.5.peg.19 or 863767.5.peg.325

16. alcohol dehydrogenase (ethanol) (ALCD2x), EC 1.1.1.1, 1.1.1.71
   ethanol + NAD+ ⇌ acetaldehyde + H+ + NADH  (cytosol)
   Genes: 863767.5.peg.822 or 863767.5.peg.1698 or 863767.5.peg.1218

17. 6-phospho-beta-glucosidase (BGLA1)
   6-Phospho-beta-D-glucosyl-(1,4)-D-glucose + H2O → D-Glucose 6-phosphate + D-glucose  (cytosol)
   Genes: 863767.5.peg.968 or 863767.5.peg.264 or 863767.5.peg.2802 or 863767.5.peg.278 or 863767.5.peg.529 or 863767.5.peg.543 or 863767.5.peg.2792 or 863767.5.peg.19 or 863767.5.peg.325

18. aldose 1-epimerase (glucose), reversible (GALM1r)
   beta D-glucose ⇌ D-glucose  (cytosol)
   Genes: 863767.5.peg.2486

19. Hexokinase (D-Glucose:ATP) (HEX1), EC 2.7.1.1, 2.7.1.2
   ATP + D-glucose → ADP + D-Glucose 6-phosphate + H+  (cytosol)
   Genes: 863767.5.peg.1396

20. Enolase (ENO), EC 4.2.1.11
   D-Glycerate 2-phosphate ⇌ H2O + Phosphoenolpyruvate  (cytosol)
   Genes: 863767.5.peg.2465

21. Pyruvate Kinase (PYK), EC 2.7.1.40
   ADP + H+ + Phosphoenolpyruvate → ATP + pyruvate  (cytosol)
   Genes: 863767.5.peg.1632

22. L-Lactate Dehydrogenase (LDH_L), EC 1.1.1.27
   (S)-lactate + NAD+ ⇌ H+ + NADH + pyruvate  (cytosol)
   Genes: 863767.5.peg.212 or 863767.5.peg.1595 or 863767.5.peg.1733

23. pyruvate dehydrogenase (lipoamide) (PDHa), EC 1.2.4.1
   H+ + lipoamide + pyruvate → S-Acetyldihydrolipoamide + CO2  (cytosol)

24. pyruvate dehydrogenase (dihydrolipoamide) reversible (PDHbr), EC 2.3.1.12, 2.3.1.168
   S-Acetyldihydrolipoamide + CoA ⇌ Acetyl-CoA + dihydrolipoamide  (cytosol)
   Genes: 863767.5.peg.1108

25. pyruvate dehydrogenase (dihydrolipoamide dehydrogenase) (PDHc)
   dihydrolipoamide + NAD+ → H+ + lipoamide + NADH  (cytosol)
   Genes: 863767.5.peg.1428 or 863767.5.peg.1109

26. Pyruvate,phosphate dikinase. (PPDK), EC 2.7.9.1
   ATP + phosphate + pyruvate → AMP + H+ + Phosphoenolpyruvate + Diphosphate  (cytosol)
   Genes: 863767.5.peg.1933

27. fructose-1-phosphate kinase (FRUK), EC 2.7.1.56
   ATP + D-Fructose 1-phosphate → ADP + D-Fructose 1,6-bisphosphate + H+  (cytosol)
   Genes: 863767.5.peg.2159 or 863767.5.peg.2342

28. ATPD-glucose 6-phosphotransferase (HEXb)
   ATP + beta D-glucose → ADP + beta-D-glucose 6-phosphate + H+  (cytosol)
   Genes: 863767.5.peg.1396

29. Phosphofructokinase (PFK_2), EC 2.7.1.11, 2.7.1.144, 2.7.1.56
   ATP + D-Tagatose 6-phosphate → ADP + H+ + D-Tagatose 1,6-biphosphate  (cytosol)
   Genes: 863767.5.peg.1633 or (863767.5.peg.2159 and (863767.5.peg.2159 or 863767.5.peg.2342))

30. Phosphoglycerate Mutase (PGM), EC 5.4.2.1, 5.4.2.11, 5.4.2.12
   D-Glycerate 2-phosphate ⇌ 3-Phospho-D-glycerate  (cytosol)
   Genes: 863767.5.peg.2274 or 863767.5.peg.2466

Genes: 863767.5.peg.968, 863767.5.peg.264, 863767.5.peg.2802, 863767.5.peg.278, 863767.5.peg.529, 863767.5.peg.543, 863767.5.peg.2792, 863767.5.peg.19, 863767.5.peg.325, 863767.5.peg.822, 863767.5.peg.1698, 863767.5.peg.1218, 863767.5.peg.2465, 863767.5.peg.2199, 863767.5.peg.2567, 863767.5.peg.876, 863767.5.peg.2159, 863767.5.peg.2342, 863767.5.peg.2374, 863767.5.peg.2486, 863767.5.peg.2469, 863767.5.peg.1396, 863767.5.peg.212, 863767.5.peg.1595, 863767.5.peg.1733, 863767.5.peg.1108, 863767.5.peg.1428, 863767.5.peg.1109, 863767.5.peg.1633, 863767.5.peg.2468, 863767.5.peg.2274, 863767.5.peg.2466, 863767.5.peg.2858, 863767.5.peg.1933, 863767.5.peg.1632, 863767.5.peg.2467, 863767.5.peg.349